One subsystem of Lactobacillus hokkaidonensis strain DSM 26202 (Tjmoutinho/Lactobacillus), a genome-scale metabolic model of Paucilactobacillus hokkaidonensis: 15 reactions and 11 genes.
The model file names no subsystems; reactions are grouped by the subsystem or pathway that their identifiers have in BiGG, VMH, KEGG or MetaCyc, so a group may be only a fragment of its pathway.

- UDP-glucose <=> UDP-galactose in the cytosol. UDPglucose 4-epimerase (EC 5.1.3.2), encoded by 1193095_._8_._peg_._1158 or 1193095_._8_._peg_._2085.
- UDP-galactose <=> UDP-D-galacto-1,4-furanose in the cytosol. UDP-D-galactopyranose furanomutase (EC 5.4.99.9), encoded by 1193095_._8_._peg_._517.
- UTP + D-Galactose 1-phosphate <=> PPi + UDP-galactose in the cytosol. UTP:alpha-D-galactose-1-phosphate uridylyltransferase (EC 2.7.7.10), encoded by 1193095_._8_._peg_._743.
- 6-Phospho-D-galactose <=> D-Tagatose 6-phosphate in the cytosol. D-Galactose 6-phosphate ketol-isomerase (EC 5.3.1.26), encoded by 1193095_._8_._peg_._855.
- UTP + D-Tagatose 6-phosphate <=> UDP + H+ + D-Tagatose 1,6-biphosphate in the cytosol. UTP:D-Tagatose 6-phosphate 1-phosphotransferase (EC 2.7.1.11), encoded by 1193095_._8_._peg_._113 or 1193095_._8_._peg_._2188.
- CTP + D-Tagatose 6-phosphate <=> H+ + CDP + D-Tagatose 1,6-biphosphate in the cytosol. CTP:D-Tagatose 6-phosphate 1-phosphotransferase (EC 2.7.1.11), encoded by 1193095_._8_._peg_._113 or 1193095_._8_._peg_._2188.
- ATP + D-Tagatose 6-phosphate <=> ADP + H+ + D-Tagatose 1,6-biphosphate in the cytosol. ATP:D-tagatose-6-phosphate 1-phosphotransferase (EC 2.7.1.11, 2.7.1.144, 2.7.1.56), encoded by (1193095_._8_._peg_._113 or 1193095_._8_._peg_._2188) or 1193095_._8_._peg_._744.
- ITP + D-Tagatose 6-phosphate <=> H+ + IDP + D-Tagatose 1,6-biphosphate in the cytosol. ITP:D-Tagatose 6-phosphate 1-phosphotransferase (EC 2.7.1.11), encoded by 1193095_._8_._peg_._113 or 1193095_._8_._peg_._2188.
- H2O + Stachyose => Galactose + Melitose in the cytosol. a-galactosidase (stachyose) (EC 3.2.1.22), encoded by 1193095_._8_._peg_._1992.
- H2O + Melibiose <=> D-Glucose + Galactose in the cytosol. melibiose galactohydrolase (EC 3.2.1.22), encoded by 1193095_._8_._peg_._1992.
- ATP + Galactose <=> ADP + H+ + D-Galactose 1-phosphate in the cytosol. ATP:D-galactose 1-phosphotransferase (EC 2.7.1.6), encoded by 1193095_._8_._peg_._744.
- H2O + Melitose => Sucrose + Galactose in the cytosol. Raffinose galactohydrolase (EC 3.2.1.22), encoded by 1193095_._8_._peg_._1992.
- H2O + Sucrose => D-Glucose + D-Fructose in the cytosol. sucrose glucohydrolase (EC 3.2.1.10, 3.2.1.20, 3.2.1.48), encoded by 1193095_._8_._peg_._975.
- 2-Dehydro-3-deoxy-D-galactonate 6-phosphate <=> Pyruvate + Glyceraldehyde3-phosphate in the cytosol. 2-dehydro-3-deoxy-D-galactonate-6-phosphate D-glyceraldehyde-3-phosphate-lyase (pyruvate-forming) (EC 4.1.2.21, 4.1.2.55), encoded by 1193095_._8_._peg_._2037.
- H2O + Manninotriose => Galactose + Melibiose in the cytosol. rxn03838 (EC 3.2.1.22), encoded by 1193095_._8_._peg_._1992.

Genes: 1193095_._8_._peg_._113, 1193095_._8_._peg_._2188, 1193095_._8_._peg_._744, 1193095_._8_._peg_._1158, 1193095_._8_._peg_._2085, 1193095_._8_._peg_._975, 1193095_._8_._peg_._517, 1193095_._8_._peg_._855, 1193095_._8_._peg_._1992, 1193095_._8_._peg_._743, 1193095_._8_._peg_._2037

Subsystem: Galactose metabolism